One subsystem of Path2Models BMID000000141008, a genome-scale metabolic model of Yersinia enterocolitica serotype O:8 / biotype 1B (strain 8081): 30 reactions and 37 genes.
The model assigns no subsystems; reactions are grouped by the KEGG pathway of their KEGG reaction, so a group may be only a fragment of its pathway. Arrows are two-way because the pipeline did not curate directions.

- H2O + L-cystathionine dizwitterion ⇌ homocysteine zwitterion + L-serine in the intracellular. L-serine hydro-lyase (adding homocysteine; L-cystathionine-forming) (EC 4.2.1.22), encoded by YE1470.
- homocysteine zwitterion + betaine ⇌ N,N-dimethylglycine zwitterion + L-methionine zwitterion in the intracellular. Trimethylaminoacetate:L-homosysteine S-methyltransferase (EC 2.1.1.5), encoded by YE0249 or YE3875.
- H2O + O-phospho-L-serine ⇌ L-serine + phosphate in the intracellular. O-phospho-L-serine phosphohydrolase (EC 3.1.3.2, 3.1.3.26, 3.1.3.3, 3.1.3.8), encoded by YE0578.
- (6R)-5,10-methylenetetrahydrofolate + H2O + glycine ⇌ L-serine + (6S)-5,6,7,8-tetrahydrofolate in the intracellular. 5,10-Methylenetetrahydrofolate:glycine hydroxymethyltransferase (EC 2.1.2.1), encoded by YE1047 or YE3393.
- NH4(+) + pyruvate ⇌ L-serine in the intracellular. L-serine ammonia-lyase (EC 4.2.1.13, 4.3.1.15, 4.3.1.17, 4.3.1.19), encoded by YE1472 or YE1779 or YE0152 or YE0336 or YE3209 or YE4167.
- H(+) + CMP + 3-sn-phosphatidyl-L-serine ⇌ a CDP-diacylglycerol + L-serine in the intracellular. CDP-diacylglycerol:L-serine 3-phosphatidyltransferase (EC 2.7.8.8), encoded by YE3248.
- H2O + D-glyceraldehyde 3-phosphate + L-tryptophan zwitterion ⇌ L-serine + (1S,2R)-1-C-(indol-3-yl)glycerol 3-phosphate(2-) in the intracellular. L-serine hydro-lyase [adding 1-C-(indol-3-yl)glycerol 3-phosphate; L-tryptophan and glyceraldehyde-3-phosphate-forming] (EC 4.2.1.20), encoded by YE2213 or YE2214.
- H2O + L-cysteine zwitterion ⇌ H(+) + L-serine + hydrogen sulfide in the intracellular. L-serine hydro-lyase (adding hydrogen sulfide, L-cysteine-forming) (EC 4.2.1.22, 4.4.1.1), encoded by YE1470.
- L-serine + glyoxylate ⇌ glycine + 3-hydroxypyruvate in the intracellular. L-Serine:glyoxylate aminotransferase (EC 2.6.1.45), encoded by YE1047.
- glycine + acetaldehyde ⇌ L-allothreonine zwitterion in the intracellular. L-Allothreonine acetaldehyde-lyase (EC 4.1.2.48, 4.1.2.49, 4.1.2.5), encoded by YE1505.
- glycine + acetaldehyde ⇌ L-threonine zwitterion in the intracellular. L-threonine acetaldehyde-lyase (glycine-forming) (EC 4.1.2.48, 4.1.2.5), encoded by YE1505.
- NH4(+) + 2-oxobutanoate ⇌ L-threonine zwitterion in the intracellular. L-threonine ammonia-lyase (2-oxobutanoate-forming) (EC 4.3.1.19), encoded by YE0152 or YE0336 or YE3209 or YE4167.
- O-phosphonato-L-homoserine(2-) + H2O ⇌ L-threonine zwitterion + phosphate in the intracellular. O-phospho-L-homoserine phosphate-lyase (adding water;L-threonine-forming) (EC 4.2.3.1, 4.2.99.2), encoded by YE0602.
- 2 H(+) + NADH(2-) + L-2-amino-3-oxobutanoate ⇌ L-threonine zwitterion + NAD(+) in the intracellular. L-threonine:NAD+ oxidoreductase (EC 1.1.1.103), encoded by YE0074.
- H(+) + NADH(2-) + 3-phospho-hydroxypyruvate ⇌ 3-phospho-D-glycerate + NAD(+) in the intracellular. 3-Phospho-D-glycerate:NAD+ 2-oxidoreductase (EC 1.1.1.95), encoded by YE2604 or YE3400.
- 3-phospho-D-glycerate ⇌ 2-phospho-D-glycerate in the intracellular. 2-Phospho-D-glycerate 2,3-phosphomutase (EC 5.4.2.1, 5.4.2.4), encoded by YE0077 or YE0592 or YE2924.
- H(+) + 3-phospho-D-glycerate + ADP ⇌ D-glycerate + ATP in the intracellular. ATP:(R)-glycerate 3-phosphotransferase (EC 2.7.1.31), encoded by YE0347.
- H(+) + NADH(2-) + 3-hydroxypyruvate ⇌ D-glycerate + NAD(+) in the intracellular. D-Glycerate:NAD+ 2-oxidoreductase (EC 1.1.1.26, 1.1.1.29, 1.1.1.79, 1.1.1.81), encoded by YE1365 or YE2422.
- H(+) + 3-hydroxypyruvate + NADPH ⇌ D-glycerate + NADP(+) in the intracellular. D-Glycerate:NADP+ 2-oxidoreductase (EC 1.1.1.79, 1.1.1.81, 1.1.1.92), encoded by YE1365 or YE2422.
- H(+) + 4-phosphonato-L-aspartic acid(2-) + NADPH ⇌ L-aspartate 4-semialdehyde + NADP(+) + phosphate in the intracellular. L-Aspartate-4-semialdehyde:NADP+ oxidoreductase (phosphorylating) (EC 1.2.1.11), encoded by YE4018.
- H(+) + NADH(2-) + L-aspartate 4-semialdehyde ⇌ L-homoserine zwitterion + NAD(+) in the intracellular. L-Homoserine:NAD+ oxidoreductase (EC 1.1.1.3), encoded by YE0112 or YE0600.
- H(+) + O-phosphonato-L-homoserine(2-) + ADP ⇌ ATP + L-homoserine zwitterion in the intracellular. ATP:L-homoserine O-phosphotransferase (EC 2.7.1.39), encoded by YE0601.
- H(+) + L-aspartate 4-semialdehyde + NADPH ⇌ L-homoserine zwitterion + NADP(+) in the intracellular. L-homoserine:NADP+ oxidoreductase (EC 1.1.1.3), encoded by YE0112 or YE0600.
- H(+) + NADH(2-) + lipoylprotein ⇌ dihydrolipoylprotein + NAD(+) in the intracellular. dihydrolipoylprotein:NAD+ oxidoreductase (EC 1.8.1.4), encoded by YE0131 or YE0702.
- NH4(+) + dihydrolipoylprotein + (6R)-5,10-methylenetetrahydrofolate ⇌ (6S)-5,6,7,8-tetrahydrofolate + S(8)-aminomethyldihydrolipoylprotein in the intracellular. S-aminomethyldihydrolipoylprotein:(6S)-tetrahydrofolate aminomethyltransferase (ammonia-forming) (EC 2.1.2.10), encoded by YE3393 or YE1047.
- CO(2) + S(8)-aminomethyldihydrolipoylprotein ⇌ glycine + lipoylprotein in the intracellular. glycine:lipoylprotein oxidoreductase (decarboxylating and acceptor-aminomethylating) (EC 1.4.4.2), encoded by YE3391.
- H(+) + CoA + L-2-amino-3-oxobutanoate ⇌ acetyl-CoA(4-) + glycine in the intracellular. Acetyl-CoA:glycine C-acetyltransferase (EC 2.3.1.29, 2.3.1.37), encoded by YE0073.
- ATP + L-aspartate(1-) ⇌ 4-phosphonato-L-aspartic acid(2-) + ADP in the intracellular. ATP:L-aspartate 4-phosphotransferase (EC 2.7.2.4), encoded by YE0112 or YE0600 or YE3873.
- 2-oxoglutarate + O-phospho-L-serine ⇌ 3-phospho-hydroxypyruvate + L-glutamate in the intracellular. 3-Phosphoserine:2-oxoglutarate aminotransferase (EC 2.6.1.52), encoded by YE1537.
- NH4(+) + pyruvate ⇌ D-serine zwitterion in the intracellular. D-serine ammonia-lyase (EC 4.3.1.18), encoded by YE0800.

Subsystem: Glycine, serine and threonine metabolism